Metabolic pathways - Ovis aries (sheep) (part 4 of 15)
KEGG pathway oas01100
Organism: Ovis aries (sheep) (Eukaryotes > Animals > Mammals > Artiodactyla)
Projected from a reference pathway through KEGG orthologs, so not all of it need apply to this organism.

Ubiquinone biosynthesis, eukaryotes, 4-hydroxybenzoate + polyprenyl-PP => ubiquinone (module M00128, complete in this genome)
5. 2-Polyprenyl-6-methoxyphenol <=> 2-Methoxy-6-all-trans-polyprenyl-1,4-benzoquinol. 2-Polyprenyl-6-methoxyphenol + 2 Reduced [2Fe-2S] ferredoxin + Oxygen + 2 H+ <=> 2-Methoxy-6-all-trans-polyprenyl-1,4-benzoquinol + 2 Oxidized [2Fe-2S] ferredoxin + H2O (R13426, EC 1.14.15.46). Catalysed by 4-hydroxy-3-polyprenylbenzoate 5-hydroxylase / 2-methoxy-6-polyprenylphenol 4-hydroxylase: COQ6.
6. 2-Methoxy-6-all-trans-polyprenyl-1,4-benzoquinol <=> 5-Methoxy-2-methyl-3-(all-trans-polyprenyl)benzene-1,4-diol. S-Adenosyl-L-methionine + 2-Methoxy-6-all-trans-polyprenyl-1,4-benzoquinol <=> S-Adenosyl-L-homocysteine + 5-Methoxy-2-methyl-3-(all-trans-polyprenyl)benzene-1,4-diol (R09737, EC 2.1.1.201). Catalysed by 2-methoxy-6-polyprenyl-1,4-benzoquinol methylase: COQ5 (101119164).
7. 5-Methoxy-2-methyl-3-(all-trans-polyprenyl)benzene-1,4-diol => 2-Polyprenyl-3-methyl-6-methoxy-1,4-benzoquinone. Reaction R13456. No gene is listed for this step.
8. 2-Polyprenyl-3-methyl-6-methoxy-1,4-benzoquinone <=> 2-Polyprenyl-3-methyl-5-hydroxy-6-methoxy-1,4-benzoquinone. 2-Polyprenyl-3-methyl-6-methoxy-1,4-benzoquinone + NADH + Oxygen <=> 2-Polyprenyl-3-methyl-5-hydroxy-6-methoxy-1,4-benzoquinone + NAD+ + H2O (R13408, EC 1.14.13.253). Catalysed by 3-demethoxyubiquinone 3-hydroxylase (NADH): COQ7 (101116112).
9. 2-Polyprenyl-3-methyl-5-hydroxy-6-methoxy-1,4-benzoquinone <=> Ubiquinone. 2-Polyprenyl-3-methyl-5-hydroxy-6-methoxy-1,4-benzoquinone + S-Adenosyl-L-methionine <=> Ubiquinone + S-Adenosyl-L-homocysteine (R08781, EC 2.1.1.64). Catalysed by polyprenyldihydroxybenzoate methyltransferase / 3-demethylubiquinol 3-O-methyltransferase: COQ3.

Ascorbate biosynthesis, animals, glucose-1P => ascorbate (module M00129, complete in this genome)
1. D-Glucose 1-phosphate <=> UDP-glucose. UTP + D-Glucose 1-phosphate <=> Diphosphate + UDP-glucose (R00289, EC 2.7.7.9). Catalysed by UTP--glucose-1-phosphate uridylyltransferase: UGP2 (101115777).
2. UDP-glucose <=> UDP-glucuronate. Reaction R00286 (UGDH), as in step 1 of module M00014.
3. UDP-glucuronate <=> beta-D-Glucuronoside. Reaction R01383 (UGT1A6, UGT1A1, UGT1A3, UGT1A4, UGT2B7, 101116729, 101117163, 101117764, 101118189, 101118447, 101119393, 101119640, 101122788, 101123042, 114112219, 114115345, 121816013, UGT1A9), as in step 2 of module M00014.
4. beta-D-Glucuronoside <=> D-Glucuronate. Reaction R01478 (GUSB, 105605805, KL), as in step 3 of module M00014.
5. D-Glucuronate <=> L-Gulonate. Reaction R01481 (AKR1A1), as in step 4 of module M00014.
6. L-Gulonate <=> L-Gulono-1,4-lactone. L-Gulono-1,4-lactone + H2O <=> L-Gulonate (R02933, EC 3.1.1.17). Catalysed by gluconolactonase: RGN (100171395).
7. L-Gulono-1,4-lactone => Ascorbate. L-Gulono-1,4-lactone + Oxygen <=> L-xylo-Hexulonolactone + Hydrogen peroxide (R03184, EC 1.1.3.8). Catalysed by L-gulonolactone oxidase: 101106395. Then: Ascorbate <=> L-xylo-Hexulonolactone (R00647). Non-enzymatic. Alternatively: L-Gulono-1,4-lactone + Oxygen <=> Ascorbate + Hydrogen peroxide (R10053, EC 1.1.3.8). Catalysed by L-gulonolactone oxidase: 101106395.

Tryptophan metabolism, tryptophan => kynurenine => 2-aminomuconate (module M00038, complete in this genome)
1. L-Tryptophan <=> L-Formylkynurenine. Reaction R00678 (TDO2, IDO1, IDO2), as in step 1 of module M00912.
2. L-Formylkynurenine <=> L-Kynurenine. Reaction R01959 (AFMID), as in step 2 of module M00912.
3. L-Kynurenine <=> 3-Hydroxy-L-kynurenine. Reaction R01960 (KMO), as in step 3 of module M00912.
4. 3-Hydroxy-L-kynurenine <=> 3-Hydroxyanthranilate. Reaction R02668 (KYNU), as in step 4 of module M00912.
5. 3-Hydroxyanthranilate <=> 2-Amino-3-carboxymuconate semialdehyde. Reaction R02665 (HAAO), as in step 5 of module M00912.
6. 2-Amino-3-carboxymuconate semialdehyde <=> 2-Aminomuconate semialdehyde. 2-Amino-3-carboxymuconate semialdehyde <=> 2-Aminomuconate semialdehyde + CO2 (R04323, EC 4.1.1.45). Catalysed by aminocarboxymuconate-semialdehyde decarboxylase: ACMSD (101107168).
7. 2-Aminomuconate semialdehyde <=> 2-Aminomuconate. 2-Aminomuconate semialdehyde + NAD+ + H2O <=> 2-Aminomuconate + H+ + NADH (R03889, EC 1.2.1.32). Catalysed by aminomuconate-semialdehyde dehydrogenase: ALDH8A1 (101108757).

C5 isoprenoid biosynthesis, mevalonate pathway (module M00095, complete in this genome)
1. Acetyl-CoA <=> Acetoacetyl-CoA. Reaction R00238 (ACAT1, ACAT2, ACAA2, HADHB, ACAA1), as in step 28 of module M00087.
2. Acetoacetyl-CoA + Acetyl-CoA <=> (S)-3-Hydroxy-3-methylglutaryl-CoA. (S)-3-Hydroxy-3-methylglutaryl-CoA + CoA <=> Acetyl-CoA + H2O + Acetoacetyl-CoA (R01978, EC 2.3.3.10). Catalysed by hydroxymethylglutaryl-CoA synthase: HMGCS2 (101111590), HMGCS1 (101122979).
3. (S)-3-Hydroxy-3-methylglutaryl-CoA <=> (R)-Mevalonate. (R)-Mevalonate + CoA + 2 NADP+ <=> (S)-3-Hydroxy-3-methylglutaryl-CoA + 2 NADPH + 2 H+ (R02082, EC 1.1.1.34). Catalysed by hydroxymethylglutaryl-CoA reductase (NADPH): HMGCR (101108919).
4. (R)-Mevalonate <=> (R)-5-Phosphomevalonate. ATP + (R)-Mevalonate <=> ADP + (R)-5-Phosphomevalonate (R02245, EC 2.7.1.36). Catalysed by mevalonate kinase: MVK (101113796).
5. (R)-5-Phosphomevalonate <=> (R)-5-Diphosphomevalonate. ATP + (R)-5-Phosphomevalonate <=> ADP + (R)-5-Diphosphomevalonate (R03245, EC 2.7.4.2). Catalysed by phosphomevalonate kinase: PMVK (101113026).
6. (R)-5-Diphosphomevalonate <=> Isopentenyl diphosphate. ATP + (R)-5-Diphosphomevalonate <=> ADP + Orthophosphate + Isopentenyl diphosphate + CO2 (R01121, EC 4.1.1.33). Catalysed by diphosphomevalonate decarboxylase: MVD (101106706).
7. Isopentenyl diphosphate <=> Dimethylallyl diphosphate (R01123, EC 5.3.3.2). Catalysed by isopentenyl-diphosphate Delta-isomerase: IDI1 (101108851).

Steroid hormone biosynthesis, cholesterol => pregnenolone => progesterone (module M00107, complete in this genome)
1. Cholesterol <=> 20alpha-Hydroxycholesterol. Cholesterol + Oxygen + 2 H+ + 2 Reduced adrenal ferredoxin <=> 20alpha-Hydroxycholesterol + H2O + 2 Oxidized adrenal ferredoxin (R01454, EC 1.14.15.6). Catalysed by cholesterol monooxygenase (side-chain-cleaving): CYP11A1 (100048994).
2. 20alpha-Hydroxycholesterol <=> 20alpha,22beta-Dihydroxycholesterol. 20alpha-Hydroxycholesterol + Oxygen + 2 Reduced adrenal ferredoxin + 2 H+ <=> 20alpha,22beta-Dihydroxycholesterol + H2O + 2 Oxidized adrenal ferredoxin (R04854, EC 1.14.15.6). Catalysed by cholesterol monooxygenase (side-chain-cleaving): CYP11A1.
3. From the substrate of step 1: Cholesterol <=> 22(R)-Hydroxycholesterol. Cholesterol + Oxygen + 2 Reduced adrenal ferredoxin + 2 H+ <=> 22(R)-Hydroxycholesterol + H2O + 2 Oxidized adrenal ferredoxin (R02723, EC 1.14.15.6). Catalysed by cholesterol monooxygenase (side-chain-cleaving): CYP11A1.
4. 22(R)-Hydroxycholesterol <=> 20alpha,22beta-Dihydroxycholesterol. 22(R)-Hydroxycholesterol + Oxygen + 2 Reduced adrenal ferredoxin + 2 H+ <=> 20alpha,22beta-Dihydroxycholesterol + H2O + 2 Oxidized adrenal ferredoxin (R04855, EC 1.14.15.6). Catalysed by cholesterol monooxygenase (side-chain-cleaving): CYP11A1.
5. 20alpha,22beta-Dihydroxycholesterol <=> Pregnenolone. 20alpha,22beta-Dihydroxycholesterol + Oxygen + 2 Reduced adrenal ferredoxin + 2 H+ <=> 4-Methylpentanal + Pregnenolone + 2 H2O + 2 Oxidized adrenal ferredoxin (R03933, EC 1.14.15.6). Catalysed by cholesterol monooxygenase (side-chain-cleaving): CYP11A1.
6. Pregnenolone <=> Progesterone. Pregnenolone + NAD+ <=> Progesterone + NADH + H+ (R02216, EC 1.1.1.145, 5.3.3.1). Catalysed by 3beta-hydroxy-Delta5-steroid dehydrogenase / steroid Delta-isomerase: HSD3B1.

C19/C18-Steroid hormone biosynthesis, pregnenolone => androstenedione => estrone (module M00110, complete in this genome)
1. Pregnenolone <=> 17alpha-Hydroxypregnenolone. Reaction R03783 (CYP17, CYP17A1), as in step 1 of module M00977.
2. 17alpha-Hydroxypregnenolone <=> Dehydroepiandrosterone. 17alpha-Hydroxypregnenolone + [Reduced NADPH---hemoprotein reductase] + Oxygen <=> Dehydroepiandrosterone + Acetate + [Oxidized NADPH---hemoprotein reductase] + H2O (R08517, EC 1.14.14.32). Catalysed by steroid 17alpha-monooxygenase / 17alpha-hydroxyprogesterone deacetylase: CYP17, CYP17A1.
3. Dehydroepiandrosterone <=> Androstenedione. Dehydroepiandrosterone + NAD+ <=> Androstenedione + NADH + H+ (R01837, EC 1.1.1.145, 5.3.3.1). Catalysed by 3beta-hydroxy-Delta5-steroid dehydrogenase / steroid Delta-isomerase: HSD3B1.
4. Androstenedione <=> 19-Hydroxyandrost-4-ene-3,17-dione. Androstenedione + [Reduced NADPH---hemoprotein reductase] + Oxygen <=> 19-Hydroxyandrost-4-ene-3,17-dione + [Oxidized NADPH---hemoprotein reductase] + H2O (R01840, EC 1.14.14.14). Catalysed by aromatase: CYP19 (100144423).
5. 19-Hydroxyandrost-4-ene-3,17-dione <=> 19-Oxoandrost-4-ene-3,17-dione. 19-Hydroxyandrost-4-ene-3,17-dione + [Reduced NADPH---hemoprotein reductase] + Oxygen <=> 19-Oxoandrost-4-ene-3,17-dione + [Oxidized NADPH---hemoprotein reductase] + 2 H2O (R04759, EC 1.14.14.14). Catalysed by aromatase: CYP19.
6. 19-Oxoandrost-4-ene-3,17-dione <=> Estrone. 19-Oxoandrost-4-ene-3,17-dione + Oxygen + [Reduced NADPH---hemoprotein reductase] <=> Estrone + Formate + [Oxidized NADPH---hemoprotein reductase] + H2O (R02351, EC 1.14.14.14). Catalysed by aromatase: CYP19.

Pyrimidine degradation, uracil => beta-alanine, thymine => 3-aminoisobutanoate (module M00046, complete in this genome)
1. Uracil <=> 5,6-Dihydrouracil. 5,6-Dihydrouracil + NADP+ <=> Uracil + NADPH + H+ (R00978, EC 1.3.1.2). Catalysed by dihydropyrimidine dehydrogenase (NADP+): DPYD (101109311).
2. 5,6-Dihydrouracil <=> 3-Ureidopropionate. 5,6-Dihydrouracil + H2O <=> 3-Ureidopropionate (R02269, EC 3.5.2.2). Catalysed by dihydropyrimidinase: DPYS (101102070).
3. 3-Ureidopropionate <=> beta-Alanine. 3-Ureidopropionate + H2O <=> beta-Alanine + CO2 + Ammonia (R00905, EC 3.5.1.6). Catalysed by beta-ureidopropionase: UPB1 (101119507).
4. New starting compound: Thymine <=> (R)-5,6-Dihydrothymine. (R)-5,6-Dihydrothymine + NADP+ <=> Thymine + NADPH + H+ (R01415, EC 1.3.1.2). Catalysed by dihydropyrimidine dehydrogenase (NADP+): DPYD.
5. (R)-5,6-Dihydrothymine <=> (R)-3-Ureidoisobutyrate. (R)-5,6-Dihydrothymine + H2O <=> (R)-3-Ureidoisobutyrate (R03055, EC 3.5.2.2). Catalysed by dihydropyrimidinase: DPYS.
6. (R)-3-Ureidoisobutyrate <=> (R)-3-Amino-2-methylpropanoate. (R)-3-Ureidoisobutyrate + H2O <=> (R)-3-Amino-2-methylpropanoate + CO2 + Ammonia (R04666, EC 3.5.1.6). Catalysed by beta-ureidopropionase: UPB1.

O-glycan biosynthesis, mucin type core (module M00056, complete in this genome)
1. [Protein]-L-serine + UDP-N-acetyl-D-galactosamine <=> Tn antigen. UDP-N-acetyl-D-galactosamine + [Protein]-L-serine <=> UDP + Tn antigen (R05907, EC 2.4.1.41). Catalysed by polypeptide N-acetylgalactosaminyltransferase: GALNT2 (101102616), GALNT3 (101102875), GALNT12 (101103047), GALNT14 (101104386), GALNTL5 (101104903), GALNT11 (101105153), GALNT10 (101109536), GALNT17 (101109586), GALNT1 (101109846), GALNT4 (101111006), GALNT8 (101111708), GALNT15 (101113458), GALNT7 (101113735), GALNT5 (101113990), GALNT6 (101114859), GALNT13 (101115605), GALNT9 (101117195), GALNT16 (101117847), GALNTL6 (101121150), GALNT18 (101122548).
2. Tn antigen <=> Thomsen-Friedenreich antigen. UDP-D-galactose + Tn antigen <=> UDP + Thomsen-Friedenreich antigen (R05908, EC 2.4.1.122). Catalysed by glycoprotein-N-acetylgalactosamine 3-beta-galactosyltransferase: C1GALT1 (101120567); C1GALT1-specific chaperone 1: C1GALT1C1 (101114753), 101116443, C1GALT1C1L (105606947).
3. Thomsen-Friedenreich antigen <=> (Gal)1 (GalNAc)1 (GlcNAc)1 (Ser/Thr)1. UDP-N-acetyl-D-glucosamine + Thomsen-Friedenreich antigen <=> UDP + G00025 (R05912, EC 2.4.1.102). Catalysed by beta-1,3-galactosyl-O-glycosyl-glycoprotein beta-1,6-N-acetylglucosaminyltransferase: GCNT1 (101121316); N-acetylglucosaminyltransferase 3, mucin type: GCNT3 (101114706); beta-1,6-N-acetylglucosaminyltransferase 4: GCNT4 (101104496).
4. From the product of step 1: Tn antigen <=> (GalNAc)1 (GlcNAc)1 (Ser/Thr)1. UDP-N-acetyl-D-glucosamine + Tn antigen <=> UDP + G00028 (R05909, EC 2.4.1.147). Catalysed by acetylgalactosaminyl-O-glycosyl-glycoprotein beta-1,3-N-acetylglucosaminyltransferase: B3GNT6 (101110268).
5. (GalNAc)1 (GlcNAc)1 (Ser/Thr)1 <=> (GalNAc)1 (GlcNAc)2 (Ser/Thr)1. UDP-N-acetyl-D-glucosamine + G00028 <=> UDP + G00029 (R05915, EC 2.4.1.148). Catalysed by N-acetylglucosaminyltransferase 3, mucin type: GCNT3.
6. From the product of step 1: Tn antigen <=> (GalNAc)1 (GlcNAc)1 (Ser/Thr)1. UDP-N-acetyl-D-glucosamine + Tn antigen <=> UDP + G00031 (R05910, EC 2.4.1.102). Catalysed by beta-1,3-galactosyl-O-glycosyl-glycoprotein beta-1,6-N-acetylglucosaminyltransferase: GCNT1.

Tyrosine degradation, tyrosine => homogentisate (module M00044, complete in this genome)
1. L-Tyrosine <=> 3-(4-Hydroxyphenyl)pyruvate. L-Tyrosine + 2-Oxoglutarate <=> 3-(4-Hydroxyphenyl)pyruvate + L-Glutamate (R00734, EC 2.6.1.1, 2.6.1.5). Catalysed by tyrosine aminotransferase: TAT; aspartate aminotransferase, cytoplasmic: GOT1L1 (101111158), GOT1 (101118747); aspartate aminotransferase, mitochondrial: GOT2 (443093). Alternatively: L-Tyrosine + H2O + Oxygen <=> 3-(4-Hydroxyphenyl)pyruvate + Ammonia + Hydrogen peroxide (R00729, EC 1.4.3.2). Catalysed by L-amino-acid oxidase: 101103614, IL4I1 (105602079).
2. 3-(4-Hydroxyphenyl)pyruvate <=> Homogentisate. 3-(4-Hydroxyphenyl)pyruvate + Oxygen <=> Homogentisate + CO2 (R02521, EC 1.13.11.27). Catalysed by 4-hydroxyphenylpyruvate dioxygenase: HPD (101122814).
3. Homogentisate <=> 4-Maleylacetoacetate. Homogentisate + Oxygen <=> 4-Maleylacetoacetate (R02519, EC 1.13.11.5). Catalysed by homogentisate 1,2-dioxygenase: HGD (101108617).
4. 4-Maleylacetoacetate <=> 4-Fumarylacetoacetate (R03181, EC 5.2.1.2). Catalysed by maleylacetoacetate isomerase: GSTZ1 (101113936).
5. 4-Fumarylacetoacetate <=> Acetoacetate + Fumarate. Acetoacetate + Fumarate <=> 4-Fumarylacetoacetate + H2O (R01364, EC 3.7.1.2). Catalysed by fumarylacetoacetase: FAH (101109216).

Tetrahydrobiopterin biosynthesis, GTP => BH4 (module M00842, complete in this genome)
1. GTP <=> Formamidopyrimidine nucleoside triphosphate. GTP + H2O <=> Formamidopyrimidine nucleoside triphosphate (R00428, EC 3.5.4.16). Catalysed by GTP cyclohydrolase IA: GCH1 (101112987).
2. Formamidopyrimidine nucleoside triphosphate <=> 2,5-Diaminopyrimidine nucleoside triphosphate. Formamidopyrimidine nucleoside triphosphate + H2O <=> 2,5-Diaminopyrimidine nucleoside triphosphate + Formate (R05046, EC 3.5.4.16). Catalysed by GTP cyclohydrolase IA: GCH1.
3. 2,5-Diaminopyrimidine nucleoside triphosphate <=> 2,5-Diamino-6-(5'-triphosphoryl-3',4'-trihydroxy-2'-oxopentyl)-amino-4-oxopyrimidine (R05048, EC 3.5.4.16). Catalysed by GTP cyclohydrolase IA: GCH1.
4. 2,5-Diamino-6-(5'-triphosphoryl-3',4'-trihydroxy-2'-oxopentyl)-amino-4-oxopyrimidine <=> 7,8-Dihydroneopterin 3'-triphosphate. 7,8-Dihydroneopterin 3'-triphosphate + H2O <=> 2,5-Diamino-6-(5'-triphosphoryl-3',4'-trihydroxy-2'-oxopentyl)-amino-4-oxopyrimidine (R04639, EC 3.5.4.16). Catalysed by GTP cyclohydrolase IA: GCH1.
5. 7,8-Dihydroneopterin 3'-triphosphate <=> 6-Pyruvoyltetrahydropterin. 7,8-Dihydroneopterin 3'-triphosphate <=> 6-Pyruvoyltetrahydropterin + Triphosphate (R04286, EC 4.2.3.12). Catalysed by 6-pyruvoyltetrahydropterin/6-carboxytetrahydropterin synthase: PTS (101108950).
6. 6-Pyruvoyltetrahydropterin <=> Tetrahydrobiopterin. Tetrahydrobiopterin + 2 NADP+ <=> 6-Pyruvoyltetrahydropterin + 2 NADPH + 2 H+ (R08208, EC 1.1.1.153). Catalysed by sepiapterin reductase: SPR (101111439).

Pyrimidine deoxyribonucleotide biosynthesis, UDP => dTTP (module M00938, complete in this genome)
1. UDP <=> dUDP. Reaction R02018 (RRM1, RRM2, RRM2B, 114118388), as in step 7 of module M00053.
2. dUDP <=> dUTP. Reaction R02331 (101102072, NME4, NME7, 105601873, NME6, NME3, AK9), as in step 8 of module M00053.
3. dUTP <=> dUMP. dUTP + H2O <=> dUMP + Diphosphate (R02100, EC 3.6.1.23). Catalysed by dUTP diphosphatase: DUT (101110765), 121818765.
4. dUMP <=> dTMP. dUMP + 5,10-Methylenetetrahydrofolate <=> Dihydrofolate + dTMP (R02101, EC 2.1.1.45). Catalysed by thymidylate synthase: TYMS (100037674).
5. dTMP <=> dTDP. ATP + dTMP <=> ADP + dTDP (R02094, EC 2.7.4.9). Catalysed by dTMP kinase: DTYMK (101121994).
6. dTDP <=> dTTP. ATP + dTDP <=> ADP + dTTP (R02093, EC 2.7.4.6). Catalysed by nucleoside-diphosphate kinase: 101102072, NME4, NME7, 105601873, NME6, NME3; adenylate/nucleoside-diphosphate kinase: AK9.

CMP-Neu5Ac/Neu5Gc biosynthesis, animals, UDP-GlcNAc => CMP-Neu5Ac => CMP-Neu5Gc (module M00955, complete in this genome)
1. UDP-N-acetyl-alpha-D-glucosamine <=> N-Acetyl-D-mannosamine. UDP-N-acetyl-alpha-D-glucosamine + H2O <=> N-Acetyl-D-mannosamine + UDP (R00414, EC 3.2.1.183). Catalysed by bifunctional UDP-N-acetylglucosamine 2-epimerase / N-acetylmannosamine kinase: GNE (101110735).
2. N-Acetyl-D-mannosamine <=> N-Acetyl-D-mannosamine 6-phosphate. ATP + N-Acetyl-D-mannosamine <=> ADP + N-Acetyl-D-mannosamine 6-phosphate (R02705, EC 2.7.1.60). Catalysed by bifunctional UDP-N-acetylglucosamine 2-epimerase / N-acetylmannosamine kinase: GNE.
3. N-Acetyl-D-mannosamine 6-phosphate <=> N-Acetylneuraminate 9-phosphate. N-Acetylneuraminate 9-phosphate + Orthophosphate <=> N-Acetyl-D-mannosamine 6-phosphate + Phosphoenolpyruvate + H2O (R04435, EC 2.5.1.56, 2.5.1.57). Catalysed by sialic acid synthase: NANS (101104048).
4. N-Acetylneuraminate 9-phosphate <=> N-Acetylneuraminate. N-Acetylneuraminate 9-phosphate + H2O <=> N-Acetylneuraminate + Orthophosphate (R01805, EC 3.1.3.29). Catalysed by N-acylneuraminate-9-phosphatase: NANP (114117547).
5. N-Acetylneuraminate <=> CMP-N-acetylneuraminate. CTP + N-Acetylneuraminate <=> Diphosphate + CMP-N-acetylneuraminate (R01117, EC 2.7.7.43). Catalysed by N-acylneuraminate/3-deoxy-D-glycero-D-galacto-nononate cytidylyltransferase: CMAS (101115615).
6. CMP-N-acetylneuraminate <=> CMP-N-glycoloylneuraminate. CMP-N-acetylneuraminate + 2 Ferrocytochrome b5 + Oxygen + 2 H+ <=> CMP-N-glycoloylneuraminate + 2 Ferricytochrome b5 + H2O (R01115, EC 1.14.18.2). Catalysed by CMP-N-acetylneuraminate monooxygenase: 101106806.

C19-Steroid hormone biosynthesis, pregnenolone => testosterone => dihydrotestosterone (module M00976, complete in this genome)
1. Pregnenolone <=> 17alpha-Hydroxypregnenolone. Reaction R03783 (CYP17, CYP17A1), as in step 1 of module M00977.
2. 17alpha-Hydroxypregnenolone <=> Dehydroepiandrosterone. Reaction R08517 (CYP17, CYP17A1), as in step 2 of module M00110.
3. Dehydroepiandrosterone <=> Androstenedione. Reaction R01837 (HSD3B1), as in step 3 of module M00110.
4. Androstenedione <=> Testosterone. Testosterone + NAD+ <=> Androstenedione + NADH + H+ (R01836, EC 1.1.1.239, 1.1.1.51). Catalysed by aldo-keto reductase family 1 member C3: 101107119, 101107541, 101107809, 101109111, 101109377, 101110434, 101110693, 105614315, 106990122, 114108656; 17beta-estradiol 17-dehydrogenase / 3alpha(17beta)-hydroxysteroid dehydrogenase (NAD+): HSD17B2 (100913161); 17beta-estradiol 17-dehydrogenase / all-trans-retinol dehydrogenase (NAD+) / 3alpha(17beta)-hydroxysteroid dehydrogenase (NAD+): 101105400; 17beta-estradiol 17-dehydrogenase / 3alpha(17beta)-hydroxysteroid dehydrogenase (NAD+) / 3-oxoacyl-[acyl-carrier protein] reductase alpha subunit: HSD17B8 (101116612). Alternatively: Testosterone + NADP+ <=> Androstenedione + NADPH + H+ (R01838, EC 1.1.1.51, 1.1.1.64). Catalysed by aldo-keto reductase family 1 member C3: 101107119, 101107541, 101107809, 101109111, 101109377, 101110434, 101110693, 105614315, 106990122, 114108656; testosterone 17beta-dehydrogenase (NADP+): HSD17B3.
5. Testosterone <=> Dihydrotestosterone. Dihydrotestosterone + NADP+ <=> Testosterone + NADPH + H+ (R02497, EC 1.3.1.22). Catalysed by 3-oxo-5-alpha-steroid 4-dehydrogenase 1: SRD5A1; 3-oxo-5-alpha-steroid 4-dehydrogenase 2: SRD5A2 (100820756); 3-oxo-5-alpha-steroid 4-dehydrogenase 3 / polyprenol reductase: SRD5A3 (101106772).

C21-Steroid hormone biosynthesis, progesterone => cortisol/cortisone (module M00109, complete in this genome)
1. Progesterone <=> 17alpha-Hydroxyprogesterone. Progesterone + [Reduced NADPH---hemoprotein reductase] + Oxygen <=> 17alpha-Hydroxyprogesterone + [Oxidized NADPH---hemoprotein reductase] + H2O (R02211, EC 1.14.14.19). Catalysed by steroid 17alpha-monooxygenase / 17alpha-hydroxyprogesterone deacetylase: CYP17, CYP17A1.
2. 17alpha-Hydroxyprogesterone <=> 11-Deoxycortisol. 17alpha-Hydroxyprogesterone + [Reduced NADPH---hemoprotein reductase] + Oxygen <=> 11-Deoxycortisol + [Oxidized NADPH---hemoprotein reductase] + H2O (R03326, EC 1.14.14.16). Catalysed by steroid 21-monooxygenase: 105612707, 114108679.
3. 11-Deoxycortisol <=> Cortisol. 11-Deoxycortisol + 2 Reduced ferredoxin + Oxygen + 2 H+ <=> Cortisol + 2 Oxidized ferredoxin + H2O (R02843, EC 1.14.15.4). Catalysed by steroid 11beta-monooxygenase: 101102377, CYP11B1 (767576).
4. Cortisol <=> Cortisone. Cortisol + NAD+ <=> Cortisone + NADH + H+ (R02834, EC 1.1.1.-). Catalysed by corticosteroid 11-beta-dehydrogenase isozyme 2: HSD11B2 (443530). Alternatively: Cortisol + NADP+ <=> Cortisone + NADPH + H+ (R02836, EC 1.1.1.146). Catalysed by corticosteroid 11-beta-dehydrogenase isozyme 1: HSD11B1L (101109443), HSD11B1 (443409).

Urea cycle (module M00029, complete in this genome)
1. Ammonia <=> Carbamoyl phosphate. 2 ATP + Ammonia + CO2 + H2O <=> 2 ADP + Orthophosphate + Carbamoyl phosphate (R00149, EC 6.3.4.16). Catalysed by carbamoyl-phosphate synthase (ammonia): CPS1 (101107584).
2. Carbamoyl phosphate + L-Ornithine <=> L-Citrulline. Carbamoyl phosphate + L-Ornithine <=> Orthophosphate + L-Citrulline (R01398, EC 2.1.3.3). Catalysed by ornithine carbamoyltransferase: OTC (101102207).
3. L-Citrulline + L-Aspartate <=> N-(L-Arginino)succinate. ATP + L-Citrulline + L-Aspartate <=> AMP + Diphosphate + N-(L-Arginino)succinate (R01954, EC 6.3.4.5). Catalysed by argininosuccinate synthase: ASS1 (101115012).
4. N-(L-Arginino)succinate <=> L-Arginine + Fumarate. N-(L-Arginino)succinate <=> Fumarate + L-Arginine (R01086, EC 4.3.2.1). Catalysed by argininosuccinate lyase: ASL (101106412).
5. L-Arginine <=> L-Ornithine + Urea. L-Arginine + H2O <=> L-Ornithine + Urea (R00551, EC 3.5.3.1). Catalysed by arginase: ARG1 (101122363), ARG2 (780468).

Guanine ribonucleotide biosynthesis, IMP => GDP,GTP (module M00050, complete in this genome)
1. IMP <=> Xanthosine 5'-phosphate. IMP + NAD+ + H2O <=> Xanthosine 5'-phosphate + NADH + H+ (R01130, EC 1.1.1.205). Catalysed by IMP dehydrogenase: IMPDH1 (101104144), IMPDH2 (101107823).
2. Xanthosine 5'-phosphate <=> GMP. ATP + Xanthosine 5'-phosphate + Ammonia <=> AMP + Diphosphate + GMP (R01230, EC 6.3.5.2). Catalysed by GMP synthase (glutamine-hydrolysing): GMPS (101111850). Alternatively: ATP + Xanthosine 5'-phosphate + L-Glutamine + H2O <=> AMP + Diphosphate + GMP + L-Glutamate (R01231, EC 6.3.5.2). Catalysed by GMP synthase (glutamine-hydrolysing): GMPS.
3. GMP <=> GDP. ATP + GMP <=> ADP + GDP (R00332, EC 2.7.4.8). Catalysed by guanylate kinase: GUK1 (101122598).
4. GDP <=> GTP. ATP + GDP <=> ADP + GTP (R00330, EC 2.7.4.6). Catalysed by nucleoside-diphosphate kinase: 101102072, NME4, NME7, 105601873, NME6, NME3; adenylate/nucleoside-diphosphate kinase: AK9.

Pyrimidine ribonucleotide biosynthesis, UMP => UDP/UTP,CDP/CTP (module M00052, complete in this genome)
1. UMP <=> UDP. ATP + UMP <=> ADP + UDP (R00158, EC 2.7.4.14). Catalysed by UMP-CMP kinase: CMPK1 (101106892); UMP-CMP kinase 2, mitochondrial: CMPK2 (101123366).
2. UDP <=> UTP. ATP + UDP <=> ADP + UTP (R00156, EC 2.7.4.6). Catalysed by nucleoside-diphosphate kinase: 101102072, NME4, NME7, 105601873, NME6, NME3; adenylate/nucleoside-diphosphate kinase: AK9.
3. UTP <=> CTP. ATP + UTP + Ammonia <=> ADP + Orthophosphate + CTP (R00571, EC 6.3.4.2). Catalysed by CTP synthase: CTPS1 (101103276), CTPS2 (101105631). Alternatively: ATP + UTP + L-Glutamine + H2O <=> ADP + Orthophosphate + CTP + L-Glutamate (R00573, EC 6.3.4.2). Catalysed by CTP synthase: CTPS1, CTPS2.
4. CTP <=> CDP. ATP + CDP <=> ADP + CTP (R00570, EC 2.7.4.6). Catalysed by nucleoside-diphosphate kinase: 101102072, NME4, NME7, 105601873, NME6, NME3; adenylate/nucleoside-diphosphate kinase: AK9.

C1-unit interconversion, eukaryotes (module M00141, complete in this genome)
1. Tetrahydrofolate <=> 5,10-Methylenetetrahydrofolate. 5,10-Methylenetetrahydrofolate + Glycine + H2O <=> Tetrahydrofolate + L-Serine (R00945, EC 2.1.2.1). Catalysed by glycine hydroxymethyltransferase: SHMT2 (101101880), SHMT1 (443544).
2. 5,10-Methylenetetrahydrofolate <=> 5,10-Methenyltetrahydrofolate. 5,10-Methylenetetrahydrofolate + NADP+ <=> 5,10-Methenyltetrahydrofolate + NADPH (R01220, EC 1.5.1.5). Catalysed by methylenetetrahydrofolate dehydrogenase (NADP+) / methenyltetrahydrofolate cyclohydrolase / formyltetrahydrofolate synthetase: MTHFD1 (101109020). Alternatively: 5,10-Methylenetetrahydrofolate + NAD+ <=> 5,10-Methenyltetrahydrofolate + NADH (R01218, EC 1.5.1.15). Catalysed by methylenetetrahydrofolate dehydrogenase(NAD+) / 5,10-methenyltetrahydrofolate cyclohydrolase: MTHFD2 (100137069), MTHFD2L (101104908), 101107147, 105612852.
3. 5,10-Methenyltetrahydrofolate <=> 10-Formyltetrahydrofolate. 5,10-Methenyltetrahydrofolate + H2O <=> 10-Formyltetrahydrofolate + H+ (R01655, EC 3.5.4.9). Catalysed by methylenetetrahydrofolate dehydrogenase (NADP+) / methenyltetrahydrofolate cyclohydrolase / formyltetrahydrofolate synthetase: MTHFD1; methylenetetrahydrofolate dehydrogenase(NAD+) / 5,10-methenyltetrahydrofolate cyclohydrolase: MTHFD2, MTHFD2L, 101107147, 105612852.
4. 10-Formyltetrahydrofolate <=> Tetrahydrofolate. Tetrahydrofolate + Formate + ATP <=> ADP + Orthophosphate + 10-Formyltetrahydrofolate (R00943, EC 6.3.4.3). Catalysed by methylenetetrahydrofolate dehydrogenase (NADP+) / methenyltetrahydrofolate cyclohydrolase / formyltetrahydrofolate synthetase: MTHFD1; monofunctional C1-tetrahydrofolate synthase, mitochondrial: MTHFD1L (101102245).

Catecholamine biosynthesis, tyrosine => dopamine => noradrenaline => adrenaline (module M00042, complete in this genome)
1. L-Tyrosine <=> 3,4-Dihydroxy-L-phenylalanine. L-Tyrosine + Oxygen <=> 3,4-Dihydroxy-L-phenylalanine + H2O (R00731, EC 1.14.18.1). Catalysed by tyrosinase: TYR (780502). Alternatively: Tetrahydrobiopterin + L-Tyrosine + Oxygen <=> 3,4-Dihydroxy-L-phenylalanine + Dihydrobiopterin + H2O (R01815, EC 1.14.16.2). Catalysed by tyrosine 3-monooxygenase: TH (101120619).
2. 3,4-Dihydroxy-L-phenylalanine <=> Dopamine. 3,4-Dihydroxy-L-phenylalanine <=> Dopamine + CO2 (R02080, EC 4.1.1.28). Catalysed by aromatic-L-amino-acid/L-tryptophan decarboxylase: DDC (101106765).
3. Dopamine <=> L-Noradrenaline. Dopamine + 2 Ascorbate + Oxygen <=> L-Noradrenaline + 2 Monodehydroascorbate + H2O (R02535, EC 1.14.17.1). Catalysed by dopamine beta-monooxygenase: DBH (114113851).
4. L-Noradrenaline <=> L-Adrenaline. S-Adenosyl-L-methionine + L-Noradrenaline <=> S-Adenosyl-L-homocysteine + L-Adrenaline (R02533, EC 2.1.1.28). Catalysed by phenylethanolamine N-methyltransferase: PNMT (101103826).

Coenzyme A biosynthesis, pantothenate => CoA (module M00120, complete in this genome)
1. Pantothenate <=> D-4'-Phosphopantothenate. ATP + Pantothenate <=> ADP + D-4'-Phosphopantothenate (R03018, EC 2.7.1.33). Catalysed by type II pantothenate kinase: PANK2 (100217410), PANK3 (101103923), PANK1 (101122150).
2. D-4'-Phosphopantothenate <=> (R)-4'-Phosphopantothenoyl-L-cysteine. ATP + D-4'-Phosphopantothenate + L-Cysteine <=> AMP + Diphosphate + (R)-4'-Phosphopantothenoyl-L-cysteine (R04230, EC 6.3.2.51). Catalysed by phosphopantothenate---cysteine ligase (ATP): PPCS (100145879).
3. (R)-4'-Phosphopantothenoyl-L-cysteine <=> Pantetheine 4'-phosphate. (R)-4'-Phosphopantothenoyl-L-cysteine <=> Pantetheine 4'-phosphate + CO2 (R03269, EC 4.1.1.36). Catalysed by phosphopantothenoylcysteine decarboxylase: PPCDC (101107138).
4. Pantetheine 4'-phosphate <=> Dephospho-CoA. ATP + Pantetheine 4'-phosphate <=> Diphosphate + Dephospho-CoA (R03035, EC 2.7.7.3). Catalysed by phosphopantetheine adenylyltransferase / dephospho-CoA kinase: COASY (101102655).
5. Dephospho-CoA <=> CoA. ATP + Dephospho-CoA <=> ADP + CoA (R00130, EC 2.7.1.24). Catalysed by phosphopantetheine adenylyltransferase / dephospho-CoA kinase: COASY.

Sphingosine biosynthesis (module M00099, complete in this genome)
1. Palmitoyl-CoA <=> 3-Dehydrosphinganine. Palmitoyl-CoA + L-Serine <=> 3-Dehydrosphinganine + CoA + CO2 (R01281, EC 2.3.1.50). Catalysed by serine palmitoyltransferase: SPTLC1 (101105721), SPTLC3 (101110257), SPTLC2 (101115373).
2. 3-Dehydrosphinganine <=> Sphinganine. Sphinganine + NADP+ <=> 3-Dehydrosphinganine + NADPH + H+ (R02978, EC 1.1.1.102). Catalysed by 3-dehydrosphinganine reductase: KDSR (101119868).
3. Sphinganine <=> Dihydroceramide. Acyl-CoA + Sphinganine <=> CoA + Dihydroceramide (R06517, EC 2.3.1.291, 2.3.1.297, 2.3.1.298, 2.3.1.299). Catalysed by sphingoid base N-stearoyltransferase: CERS1 (101107095); sphingoid base N-palmitoyltransferase: CERS5 (101117661), CERS6 (101122252); very-long-chain ceramide synthase: CERS4 (101102559), CERS2 (101109498); very-long-chain ceramide synthase / ultra-long-chain ceramide synthase: CERS3 (101110093).
